1316414.3 (emmamglass/PATHGENN): Ascorbate and aldarate metabolism
Organism: Enterococcus sp. HSIEG1
3 reactions and 15 genes.
The model file names no subsystems; reactions are grouped by the subsystem or pathway that their identifiers have in BiGG, VMH, KEGG or MetaCyc, so a group may be only a fragment of its pathway.
Gene identifiers with a prefix, such as crn:CAR_50p170, appear to be sequence matches in KEGG and can belong to other species.

1. rxn07486, EC 2.7.1.69
   L-Ascorbate + Protein N-pros-phosphohistidine ⇌ L-Ascorbate 6-phosphate + Protein histidine  (cytosol)
   Genes: crn:CAR_50p170 or spat:A0O21_08190 or ega:AL523_17120 or pih:UB51_09680 or sdc:SDSE_0266 or bcir:C2I06_15950 or sga:GALLO_2114 or sga:GALLO_2119 or siu:SII_1515 or cck:Ccar_06570 or efm:M7W_199 or egv:EGCR1_15060 or edu:LIU_02960

2. L-ascorbate 6-phosphate lactonase, EC 3.1.1.-
   H2O + L-Ascorbate 6-phosphate ⇌ 3-keto-L-gulonate-6-phosphate  (cytosol)
   Genes: plut:EI981_01725

3. D-galactarate hydro-lyase, EC 4.2.1.42
   D-Mucic acid → 5-Dehydro-4-deoxy-D-glucarate + H2O  (cytosol)
   Genes: gob:Gobs_2394